Pentose and glucuronate interconversions in an organism or community that the file does not name
Subsystem of BF_RA (itsamit/BovineGut), a genome-scale metabolic model of an organism or community that the file does not name. It holds 32 reactions and 33 genes.
The model file names no subsystems; reactions are grouped by the subsystem or pathway that their identifiers have in BiGG, VMH, KEGG or MetaCyc, so a group may be only a fragment of its pathway.

1. ATP:D-ribulose 5-phosphotransferase, EC 2.7.1.16, 2.7.1.47
   D-Ribulose + ATP ⇌ ADP + H+ + D-Ribulose5-phosphate  (c0ra)
   Genes: fig|6666666.1104744.peg.3066

2. D xylose aldose ketose isomerase, EC 5.3.1.5
   Xylose ⇌ D-Lyxulose  (c0ra)
   Genes: fig|6666666.1104744.peg.2309

3. ATP:D-xylulose 5-phosphotransferase, EC 2.7.1.17
   D-Lyxulose + ATP ⇌ D-Xylulose5-phosphate + ADP + H+  (c0ra)
   Genes: fig|6666666.1104744.peg.3096

4. L-ribulose-5-phosphate 4-epimerase, EC 5.1.3.4
   L-ribulose-5-phosphate ⇌ D-Xylulose5-phosphate  (c0ra)
   Genes: fig|6666666.1104744.peg.3063 or fig|6666666.1104744.peg.23

5. D Galacturonate aldose ketose isomerase, EC 5.3.1.12
   D-Galacturonate ⇌ D-Tagaturonate  (c0ra)
   Genes: fig|6666666.1104744.peg.2348 or fig|6666666.1104744.peg.207

6. D-Altronate:NAD+ 3-oxidoreductase, EC 1.1.1.58
   D-Altronate + NAD ⇌ NADH + H+ + D-Tagaturonate  (c0ra)
   Genes: fig|6666666.1104744.peg.2350

7. D-Mannonate:NAD+ 5-oxidoreductase, EC 1.1.1.57
   D-Mannonate + NAD ⇌ D-Fructuronate + NADH + H+  (c0ra)
   Genes: fig|6666666.1104744.peg.204

8. D glucuronate aldose ketose isomerase, EC 5.3.1.12
   Glucuronate ⇌ D-Fructuronate  (c0ra)
   Genes: fig|6666666.1104744.peg.207 or fig|6666666.1104744.peg.2348

9. L-Arabitol:NADP+ 1-oxidoreductase, EC 1.1.1.21
   L-Lyxitol + NADP ⇌ NADPH + H+ + L-Arabinose  (c0ra)
   Genes: fig|6666666.1104744.peg.1414

10. L Arabinose aldose ketose isomerase, EC 5.3.1.4
   L-Arabinose ⇌ L-Ribulose  (c0ra)
   Genes: fig|6666666.1104744.peg.3106

11. ATP:L-ribulose 5-phosphotransferase, EC 2.7.1.16
   ATP + L-Ribulose ⇌ ADP + H+ + L-ribulose-5-phosphate  (c0ra)
   Genes: fig|6666666.1104744.peg.3066

12. D-mannonate hydro-lyase, EC 4.2.1.8
   D-Mannonate → H2O + 2-keto-3-deoxygluconate  (c0ra)
   Genes: fig|6666666.1104744.peg.208

13. 2-Dehydro-3-deoxy-D-gluconate:NAD+ 5-oxidoreductase, EC 1.1.1.125, 1.1.1.127
   2-keto-3-deoxygluconate + NAD ⇌ 2,5-Diketo-3-deoxy-D-gluconate + NADH + H+  (c0ra)
   Genes: fig|6666666.1104744.peg.2356 or fig|6666666.1104744.peg.2356

14. UTP:alpha-D-glucose-1-phosphate uridylyltransferase, EC 2.7.7.9
   UTP + Glucose-1-phosphate ⇌ UDP-glucose + PPi  (c0ra)

15. UDP glucose NAD plus 6 oxidoreductase, EC 1.1.1.22
   UDP-glucose + H2O + 2 NAD ⇌ UDPglucuronate + 2 NADH + 3 H+  (c0ra)
   Genes: fig|6666666.1104744.peg.441 or fig|6666666.1104744.peg.4159

16. ATP:D-ribulose 5-phosphotransferase, EC 2.7.1.16, 2.7.1.47
   D-Ribulose + ATP ⇌ ADP + H+ + D-Ribulose5-phosphate  (c0bf)
   Genes: fig|6666666.1032887.peg.896

17. L Arabinose aldose ketose isomerase, EC 5.3.1.4
   L-Arabinose ⇌ L-Ribulose  (c0bf)
   Genes: fig|6666666.1032887.peg.897 or fig|6666666.1032887.peg.3019

18. ATP:L-ribulose 5-phosphotransferase, EC 2.7.1.16
   ATP + L-Ribulose ⇌ ADP + H+ + L-ribulose-5-phosphate  (c0bf)
   Genes: fig|6666666.1032887.peg.896

19. L-ribulose-5-phosphate 4-epimerase, EC 5.1.3.4
   L-ribulose-5-phosphate ⇌ D-Xylulose5-phosphate  (c0bf)
   Genes: fig|6666666.1032887.peg.895 or fig|6666666.1032887.peg.3023

20. ATP:D-xylulose 5-phosphotransferase, EC 2.7.1.17
   D-Lyxulose + ATP ⇌ D-Xylulose5-phosphate + ADP + H+  (c0bf)
   Genes: fig|6666666.1032887.peg.3385 or fig|6666666.1032887.peg.2826

21. L-ribulose-5-phosphate 3-epimerase, EC 5.-.-.-, 5.1.3.1, 5.1.3.22
   L-ribulose-5-phosphate ⇌ L-Xylulose 5-phosphate  (c0bf)
   Genes: fig|6666666.1032887.peg.2123

22. D xylose aldose ketose isomerase, EC 5.3.1.5
   Xylose ⇌ D-Lyxulose  (c0bf)
   Genes: fig|6666666.1032887.peg.1136

23. UTP:alpha-D-glucose-1-phosphate uridylyltransferase, EC 2.7.7.9
   UTP + Glucose-1-phosphate ⇌ PPi + UDP-glucose  (c0bf)
   Genes: fig|6666666.1032887.peg.3903

24. UDP glucose NAD plus 6 oxidoreductase, EC 1.1.1.22
   UDP-glucose + H2O + 2 NAD ⇌ UDPglucuronate + 2 NADH + 3 H+  (c0bf)
   Genes: fig|6666666.1032887.peg.1604

25. D Galacturonate aldose ketose isomerase, EC 5.3.1.12
   D-Galacturonate ⇌ D-Tagaturonate  (c0bf)
   Genes: fig|6666666.1032887.peg.2021

26. D-Altronate:NAD+ 3-oxidoreductase, EC 1.1.1.58
   D-Altronate + NAD ⇌ NADH + H+ + D-Tagaturonate  (c0bf)
   Genes: fig|6666666.1032887.peg.4023

27. ATP L xylulose 1 phosphotransferase, EC 2.7.1.5
   L-Lyxulose + ATP ⇌ L-Xylulose 1-phosphate + ADP + H+  (c0bf)
   Genes: fig|6666666.1032887.peg.516

28. L xylulose 1 phosphate glycolaldehyde lyase glycerone phosphate forming, EC 4.1.2.19
   L-Xylulose 1-phosphate ⇌ Glycerone-phosphate + Glycolaldehyde  (c0bf)
   Genes: fig|6666666.1032887.peg.1996

29. D-Mannonate:NAD+ 5-oxidoreductase, EC 1.1.1.57
   D-Mannonate + NAD ⇌ D-Fructuronate + NADH + H+  (c0bf)
   Genes: fig|6666666.1032887.peg.1767

30. D glucuronate aldose ketose isomerase, EC 5.3.1.12
   Glucuronate ⇌ D-Fructuronate  (c0bf)
   Genes: fig|6666666.1032887.peg.2021

31. D-mannonate hydro-lyase, EC 4.2.1.8
   D-Mannonate → H2O + 2-keto-3-deoxygluconate  (c0bf)
   Genes: fig|6666666.1032887.peg.1768

32. 2-Dehydro-3-deoxy-D-gluconate:NAD+ 5-oxidoreductase, EC 1.1.1.125, 1.1.1.127
   2-keto-3-deoxygluconate + NAD ⇌ 2,5-Diketo-3-deoxy-D-gluconate + NADH + H+  (c0bf)
   Genes: fig|6666666.1032887.peg.762 or fig|6666666.1032887.peg.762

Genes: fig|6666666.1104744.peg.441, fig|6666666.1104744.peg.4159, fig|6666666.1104744.peg.3096, fig|6666666.1104744.peg.3063, fig|6666666.1104744.peg.23, fig|6666666.1104744.peg.3066, fig|6666666.1104744.peg.3106, fig|6666666.1104744.peg.2309, fig|6666666.1104744.peg.2356, fig|6666666.1104744.peg.2348, fig|6666666.1104744.peg.207, fig|6666666.1104744.peg.2350, fig|6666666.1104744.peg.204, fig|6666666.1104744.peg.1414, fig|6666666.1104744.peg.208, fig|6666666.1032887.peg.1604, fig|6666666.1032887.peg.3385, fig|6666666.1032887.peg.2826, fig|6666666.1032887.peg.895, fig|6666666.1032887.peg.3023, fig|6666666.1032887.peg.896, fig|6666666.1032887.peg.897, fig|6666666.1032887.peg.3019, fig|6666666.1032887.peg.1136, fig|6666666.1032887.peg.3903, fig|6666666.1032887.peg.762, fig|6666666.1032887.peg.2021, fig|6666666.1032887.peg.4023, fig|6666666.1032887.peg.516, fig|6666666.1032887.peg.2123, fig|6666666.1032887.peg.1767, fig|6666666.1032887.peg.1768, fig|6666666.1032887.peg.1996